Dermacoccus_nishinomiyaensis (opencobra/cobratoolbox): Alanine and aspartate metabolism
Organism: Dermacoccus nishinomiyaensis
8 reactions and 10 genes.

1. Alanine dehydrogenase (EC 1.4.1.1)
   L-alanine + H2O + NAD+ <-> H+ + NADH + Ammonium + pyruvate  (cytosol)
   Genes: g.244937.CDS.2794

2. Alanine Racemase, EC 5.1.1.1
   L-alanine <-> D-alanine  (cytosol)
   Genes: g.244937.CDS.1955

3. D-alanine--D-alanine ligase (EC 6.3.2.4)
   2 D-alanine + ATP -> ADP + D-Alanyl-D-alanine + H+ + phosphate  (cytosol)
   Genes: unknown gene

4. N-Acetyl-L-Aspartate Amidohydrolase, EC 3.5.1.14, 3.5.1.15
   N-acetyl-L-aspartate(2-) + H2O -> acetate + L-aspartate(1-)  (cytosol)
   Genes: g.244937.CDS.2443

5. Argininosuccinate Synthase, EC 6.3.4.5
   L-aspartate(1-) + ATP + L-citrulline -> AMP + N(omega)-(L-Arginino)succinate + H+ + Diphosphate  (cytosol)
   Genes: g.244937.CDS.1638

6. Argininosuccinate Lyase, EC 4.3.2.1
   N(omega)-(L-Arginino)succinate <-> L-argininium(1+) + Fumarate  (cytosol)
   Genes: g.244937.CDS.1060

7. Aspartate Transaminase, EC 2.6.1.1
   2-Oxoglutarate + L-aspartate(1-) <-> L-glutamate(1-) + Oxaloacetate  (cytosol)
   Genes: g.244937.CDS.864 or g.244937.CDS.1803 or g.244937.CDS.1065 or g.244937.CDS.1774

8. L-Asparagine Amidohydrolase / Cyanoamino Acid Metabolism / Nitrogen Metabolism Ec:3.5.1.1 Ec:3.5.1.38
   L-asparagine + H2O -> L-aspartate(1-) + Ammonium  (cytosol)
   Genes: g.244937.CDS.1862